N-glycan degradation in Salmonella enterica subsp enterica serovar Typhi str ST0208
Subsystem of AGORA2 Salmonella enterica subsp enterica serovar Typhi str ST0208, a genome-scale metabolic model of Salmonella enterica subsp enterica serovar Typhi str ST0208, version 2.01. It holds 7 reactions and 8 genes.

reaction | equation | compartment | EC | gene rule | PMID
ANANBGANANT: CMP-N-acetylneuraminate:alpha-N-acetylneuraminyl-2,3-beta-D-galactoside alpha-2,8-N-acetylneuraminyltransferase | CMP-N-acetyl-beta-neuraminate(2-) + alpha-N-acetylneuraminosyl-(2->3)-beta-D-galactosyl-(1->4)-beta-D-glucosylceramide(1-) ⇌ CMP + GD3 + H+ | cytosol | - | WP_000348078.1 or Y3W_RS0118035 | -
ANANGAANT: CMP-N-acetylneuraminate:alpha-N-acetylneuraminyl-2,3-beta-D-galactoside alpha-2,8-N-acetylneuraminyltransferase | alpha-N-Acetylneuraminyl-2,3-beta-D-galactosyl-R + CMP-N-acetyl-beta-neuraminate(2-) ⇌ alpha-N-Acetylneuraminyl-2,8-alpha-N-acetylneuraminyl-2,3-beta-D- galactosyl-R + CMP + H+ | cytosol | - | WP_000348078.1 or Y3W_RS0118035 | -
ANH: Acylneuraminyl hydrolase | N-acetylneuraminate + GT1b ⇌ GQ1 + H2O | cytosol | - | WP_000871556.1 or Y3W_RS0108025 | -
ANMNLH: Acylneuraminyl hydrolase | N-acetylneuraminate + D-galactosyl-N-acylsphingosine + H+ ⇌ N-Acetylneuraminyl-Galactosylceramide + H2O | cytosol | - | Y3W_RS0108025 or WP_000871556.1 | -
BGALPPH: beta-L-galactose-1-phosphate phosphohydrolase | D-galactopyranose 1-phosphate + H2O ⇌ L-Galactose + phosphate | cytosol | - | WP_000840119.1 | -
DCLMPDOH: Dolichyl-beta-D-mannosyl-phosphate dolichylphosphohydrolase | Dolichyl phosphate D-mannose, human liver homolog + 10 H2O ⇌ dolichyl phosphate(2-) + 10 H+ + 10 D-Mannose | cytosol | - | WP_000595629.1 | -
GALGGT: UDP-alpha-D-galactose:D-galactosyl-(1->4)-beta-D-glucosyl-R 3-beta-galactosyltransferase | D-Galactosyl-1,4-beta-D-glucosyl-R + UDP-D-galactose(2-) ⇌ D-Galactosyl-1,3-beta-D-galactosyl-1,4-beta-D-glucosyl-R + H+ + UDP | cytosol | - | Y3W_RS0113270 or WP_000741216.1 | -